Inorganic Ion Transport and Metabolism in an organism or community that the file does not name
Subsystem of SRR9220185.asm1 (Gibbons-Lab/2021_microbiome_course_data), a genome-scale metabolic model of an organism or community that the file does not name. It holds 53 reactions and 61 genes.
The model file names no subsystems; reactions are grouped by the subsystem or pathway that their identifiers have in BiGG, VMH, KEGG or MetaCyc, so a group may be only a fragment of its pathway.

- 4 Cu+ + 4 H+ + O2 -> 4 Copper + 2 H2O in the periplasm. Cuprous Oxidase (Cu+1) (EC 1.16.3), encoded by k141_88_17. Rhea 30083, 30084; MetaNetX MNXR96948.
- ATP [cytosol] + Copper [cytosol] + H2O [cytosol] -> ADP [cytosol] + Copper [periplasm] + H+ [cytosol] + Phosphate [cytosol]. Copper (Cu+2) ABC transporter (periplasm) (EC 3.6.3.4), encoded by k141_167_20 or k141_167_25 or k141_19_10. Rhea 10376, 10377; MetaNetX MNXR96950.
- Reduced FMN + Methanesulfonate + O2 -> Formaldehyde + FMN C17H19N4O9P + H2O + H+ + Sulfite in the cytosol. FMNH2-dependent monooxygenase (methanesulfonate) (EC 1.14.14.34, 1.14.14.5), no gene assigned. Rhea 29307, 29308; KEGG R10206; MetaNetX MNXR99487.
- ATP [cytosol] + Fe(III)dicitrate [periplasm] + H2O [cytosol] -> ADP [cytosol] + 2 Citrate [cytosol] + Iron (Fe3+) [cytosol] + H+ [cytosol] + Phosphate [cytosol]. Iron transport from ferric-dicitrate via ABC system (periplasm), encoded by k141_168_65 or k141_195_54 or k141_75_3 or (k141_195_52 and k141_195_54) or (k141_65_6 and k141_65_7 and k141_65_8). MetaNetX MNXR99508.
- ATP [cytosol] + Fe-enterobactin [periplasm] + H2O [cytosol] -> ADP [cytosol] + Fe-enterobactin [cytosol] + H+ [cytosol] + Phosphate [cytosol]. Fe-enterobactin transport via ABC system (periplasm) (EC 3.6.3.34), encoded by (k141_65_7 and k141_65_8) or (k141_65_6 and k141_65_7 and k141_65_8). MetaNetX MNXR99546.
- 2 Fe-enterobactin + Reduced riboflavin -> 2 Enterochelin + 2 Fe2+ + 2 H+ + Riboflavin C17H20N4O6 in the cytosol. Fe-enterobactin reduction (Fe(III)-unloading), no gene assigned. MetaNetX MNXR99545.
- Fe2+ [cytosol] + H+ [periplasm] -> Fe2+ [periplasm] + H+ [cytosol]. Iron (Fe+2) transport out via proton antiport (periplasm), encoded by k141_158_33 or k141_20_22. Rhea 29439, 29440; MetaNetX MNXR99506.
- ATP [cytosol] + Fe2+ [periplasm] + H2O [cytosol] -> ADP [cytosol] + Fe2+ [cytosol] + H+ [cytosol] + Phosphate [cytosol]. Iron (II) transport via ABC system (periplasm), encoded by k141_168_73 or (k141_127_3 and k141_185_14 and k141_185_15). MetaNetX MNXR99504.
- 4 Fe2+ + 4 H+ + O2 -> 4 Iron (Fe3+) + 2 H2O in the cytosol. Ferroxidase (EC 1.16.3.1), encoded by k141_165_2. Rhea 11148, 11149; KEGG R00078; MetaNetX MNXR99561.
- Fe2+ [periplasm] + H+ [periplasm] -> Fe2+ [cytosol] + H+ [cytosol]. Iron (II) transport in via proton symport (periplasm), encoded by k141_127_4 or k141_176_45. Rhea 29579, 29580; MetaNetX MNXR99501.
- 4 Fe2+ + 4 H+ + O2 -> 4 Iron (Fe3+) + 2 H2O in the periplasm. Ferroxidase (EC 1.16.3.1), encoded by k141_88_17. Rhea 11148, 11149; KEGG R00078; MetaNetX MNXR99561.
- ATP [cytosol] + Iron (Fe3+) [periplasm] + H2O [cytosol] -> ADP [cytosol] + Iron (Fe3+) [cytosol] + H+ [cytosol] + Phosphate [cytosol]. Iron (III) transport via ABC system (periplasm to cytoplasm) (EC 3.6.3.30), encoded by k141_95_65. Rhea 12332, 12333; MetaNetX MNXR99525.
- Enterochelin [periplasm] + H+ [periplasm] -> Enterochelin [extracellular space] + H+ [cytosol]. Enterochelin transport (secretion periplasm), no gene assigned. MetaNetX MNXR99548.
- Hydrogen sulfide + 2 O2 -> 2 H+ + Sulfate in the cytosol. Hydrogen sulfide oxidation, spontaneous (no gene). MetaNetX MNXR100493.
- ATP [cytosol] + H2O [cytosol] + Mercury charged 2 [cytosol] -> ADP [cytosol] + H+ [cytosol] + Mercury charged 2 [periplasm] + Phosphate [cytosol]. Mercury (Hg+2) ABC transporter (periplasm), encoded by k141_167_25 or k141_19_10. MetaNetX MNXR100623.
- H+ [periplasm] + Mercury charged 2 [cytosol] -> H+ [cytosol] + Mercury charged 2 [periplasm]. Mercury (Hg+2) transport out via proton antiport (periplasm), encoded by k141_158_33 or k141_20_22. MetaNetX MNXR100624.
- ATP [cytosol] + H2O [cytosol] + Magnesium [periplasm] -> ADP [cytosol] + H+ [cytosol] + Magnesium [cytosol] + Phosphate [cytosol]. Magnesium (Mg+2) ABC transporter (ubtake, periplasm) (EC 3.6.3.2), encoded by k141_168_41 or k141_68_7 or k141_9_39. Rhea 10260, 10261; MetaNetX MNXR101505.
- Nitrous oxide [periplasm] <-> Nitrous oxide [cytosol]. Nitrious oxide transport (diffusion), spontaneous (no gene). MetaNetX MNXR101797.
- H+ [periplasm] + Sodium [cytosol] -> H+ [cytosol] + Sodium [periplasm]. Sodium transport out via proton antiport (cytoplasm to periplasm), encoded by k141_115_60 or k141_9_45. Rhea 29419, 29420; MetaNetX MNXR101803.
- Ammonium [periplasm] <-> Ammonium [cytosol]. Ammonia reversible transport (periplasm), spontaneous (no gene). Rhea 28747, 28748; MetaNetX MNXR101950.
- O2 [periplasm] <-> O2 [cytosol]. O2 transport via diffusion (periplasm), spontaneous (no gene). MetaNetX MNXR102090.
- ATP [cytosol] + H2O [cytosol] + Phosphate [periplasm] -> ADP [cytosol] + H+ [cytosol] + 2 Phosphate [cytosol]. Phosphate transport via ABC system (uptake, periplasm) (EC 3.6.3.27), encoded by k141_176_27 or (k141_176_24 and k141_176_27) or (k141_176_24 and k141_176_25 and k141_176_27) or (k141_167_9 and k141_176_24 and k141_176_26 and k141_176_27). Rhea 24440, 24441; MetaNetX MNXR102870.
- ATP [cytosol] + H2O [cytosol] + Salmochelin-S4-Fe-III [periplasm] -> ADP [cytosol] + H+ [cytosol] + Phosphate [cytosol] + Salmochelin-S4-Fe-III [cytosol]. Salmochelin S4 Fe III transport via ABC system periplasm, encoded by (k141_65_7 and k141_65_8) or (k141_65_6 and k141_65_7 and k141_65_8). MetaNetX MNXR104256.
- Reduced riboflavin + 2 Salmochelin-S4-Fe-III -> 2 Fe2+ + 4 H+ + Riboflavin C17H20N4O6 + 2 Salmochelin-S4 in the cytosol. Salmochelin S4 Fe III reduction Fe III unloading, no gene assigned. MetaNetX MNXR104255.
- H+ [periplasm] + Salmochelin-S4 [periplasm] -> H+ [cytosol] + Salmochelin-S4 [extracellular space]. Salmochelin S4 transport secretion periplasm, no gene assigned. MetaNetX MNXR104261.
- Selenite [extracellular space] <-> Selenite [cytosol]. Selenite transport via diffusion, cytosol, no gene assigned. Rhea 34891, 34892; MetaNetX MNXR104325.
- ATP [cytosol] + H2O [cytosol] + Selenate [periplasm] -> ADP [cytosol] + H+ [cytosol] + Phosphate [cytosol] + Selenate [cytosol]. Selenatenate transport via ABC system (periplasm), encoded by k141_186_66 or k141_95_13 or (k141_116_67 and k141_118_25 and k141_131_23).
- Selenate [extracellular space] <-> Selenate [cytosol]. SELt, no gene assigned.
- 2 H+ [periplasm] + Selenate [periplasm] -> 2 H+ [cytosol] + Selenate [cytosol]. Selenate transport via proton symport (periplasm), encoded by k141_116_67 and k141_118_25 and k141_131_23. MetaNetX MNXR104328.
- ATP [cytosol] + H2O [cytosol] + Selenite [periplasm] -> ADP [cytosol] + H+ [cytosol] + Phosphate [cytosol] + Selenite [cytosol]. Selenite ABC transporter (periplasm), encoded by k141_116_67 and k141_118_25 and k141_131_23.
- H+ [periplasm] + Selenite [periplasm] -> H+ [cytosol] + Selenite [cytosol]. Selenite transport via proton symport (periplasm), encoded by k141_116_67 and k141_118_25 and k141_131_23. MetaNetX MNXR104445.
- H+ [periplasm] + Sulfate [periplasm] -> H+ [cytosol] + Sulfate [cytosol]. Sulfate transport in via proton symport (periplasm to cytoplasm), encoded by k141_116_42. Rhea 28574, 28575; MetaNetX MNXR104466.
- ATP [cytosol] + H2O [cytosol] + Sulfate [periplasm] -> ADP [cytosol] + H+ [cytosol] + Phosphate [cytosol] + Sulfate [cytosol]. Sulfate transport via ABC system (periplasm) (EC 3.6.3.25), encoded by k141_116_56 or k141_186_66 or k141_191_26 or (k141_115_43 and k141_191_26) or (k141_116_67 and k141_131_23) or (k141_116_68 and k141_168_76) or (k141_118_25 and k141_131_23) or (k141_116_67 and k141_118_25 and k141_131_23). Rhea 10192, 10193; MetaNetX MNXR104655.
- ATP [cytosol] + H2O [cytosol] + Thiosulfate [periplasm] -> ADP [cytosol] + H+ [cytosol] + Phosphate [cytosol] + Thiosulfate [cytosol]. Thiosulfate transport via ABC system (periplasm) (EC 3.6.3.25), encoded by k141_116_56 or k141_186_66 or (k141_116_67 and k141_131_23) or (k141_118_25 and k141_131_23) or (k141_116_67 and k141_118_25 and k141_131_23). Rhea 29871, 29872; MetaNetX MNXR104964.
- ATP [cytosol] + Cadmium [cytosol] + H2O [cytosol] -> ADP [cytosol] + Cadmium [periplasm] + H+ [cytosol] + Phosphate [cytosol]. Cadmium (Cd+2) ABC transporter (periplasm) (EC 3.6.3.3, 3.6.3.46), encoded by k141_167_25 or k141_19_10. Rhea 12132, 12133; MetaNetX MNXR96495.
- Cadmium [periplasm] -> Cadmium [cytosol]. Cadmium (+2) transport in via permease (no H+), no gene assigned. Rhea 28707, 28708; MetaNetX MNXR96499.
- Cadmium [cytosol] + H+ [periplasm] -> Cadmium [periplasm] + H+ [cytosol]. Cadmium (Cd+2) transport out via proton antiport (periplasm), encoded by k141_158_33 or k141_20_22. Rhea 28739, 28740; MetaNetX MNXR96497.
- 2 Chloride [cytosol] + H+ [periplasm] -> 2 Chloride [periplasm] + H+ [cytosol]. Chloride transport out via proton antiport (2:1) (periplasm), encoded by k141_160_18. Rhea 29567, 29568; MetaNetX MNXR96796.
- Chloride [periplasm] -> Chloride [cytosol]. Chloride ion transport in via diffusion (periplasm), no gene assigned.
- ATP [cytosol] + Co2+ [cytosol] + H2O [cytosol] -> ADP [cytosol] + Co2+ [periplasm] + H+ [cytosol] + Phosphate [cytosol]. Cobalt (Co+2) ABC transporter (periplasm), encoded by k141_167_25 or k141_19_10 or k141_25_27 or (k141_195_30 and k141_195_32 and k141_95_52). Rhea 32779, 32780; MetaNetX MNXR96819.
- ATP [cytosol] + Co2+ [periplasm] + H2O [cytosol] -> ADP [cytosol] + Co2+ [cytosol] + H+ [cytosol] + Phosphate [cytosol]. Cobalt II transport via ABC system periplasm I, encoded by k141_179_8 or k141_195_31 or (k141_195_30 and k141_195_32 and k141_95_52). Rhea 32779, 32780; MetaNetX MNXR96862.
- Co2+ [cytosol] + H+ [periplasm] -> Co2+ [periplasm] + H+ [cytosol]. Cobalt (Co+2) transport out via proton antiport (periplasm), encoded by k141_158_33 or k141_20_22. MetaNetX MNXR96820.
- ATP [cytosol] + H2O [cytosol] + Potassium [periplasm] -> ADP [cytosol] + H+ [cytosol] + Potassium [cytosol] + Phosphate [cytosol]. Potassium ABC transporter (periplasm) (EC 3.6.3.10, 3.6.3.12), encoded by k141_95_102. Rhea 16777, 16778; MetaNetX MNXR100657.
- H+ [periplasm] + Potassium [cytosol] -> H+ [cytosol] + Potassium [periplasm]. Potassium transport out via proton antiport (periplasm), encoded by k141_115_60. Rhea 29467, 29468; MetaNetX MNXR100939.
- H+ [periplasm] + Potassium [periplasm] -> H+ [cytosol] + Potassium [cytosol]. Potassium transport in via proton symport (periplasm), encoded by k141_186_44 or k141_56_40. Rhea 28490, 28491; MetaNetX MNXR100951.
- H+ [periplasm] + Manganese [cytosol] -> H+ [cytosol] + Manganese [periplasm]. Manganese (Mn+2) transport out via proton antiport (periplasm), encoded by k141_158_33 or k141_20_22. MetaNetX MNXR101669.
- ATP [cytosol] + H2O [cytosol] + Manganese [periplasm] -> ADP [cytosol] + H+ [cytosol] + Manganese [cytosol] + Phosphate [cytosol]. Manganese Mn2 transport via ABC system periplasm (EC 3.6.3.35), encoded by (k141_157_27 and k141_157_28) or (k141_127_1 and k141_127_3 and k141_185_14) or (k141_127_2 and k141_127_3 and k141_185_15) or (k141_127_3 and k141_185_14 and k141_185_15) or (k141_157_27 and k141_157_28 and k141_157_29). Rhea 17365, 17366; MetaNetX MNXR101680.
- ATP [cytosol] + H2O [cytosol] + Nickel [cytosol] -> ADP [cytosol] + H+ [cytosol] + Nickel [periplasm] + Phosphate [cytosol]. Nickle (Ni+2) ABC transporter (periplasm) (EC 3.6.3.24), encoded by k141_167_25 or k141_19_10. Rhea 15557, 15558; MetaNetX MNXR101955.
- ATP [cytosol] + H2O [cytosol] + Nickel [periplasm] -> ADP [cytosol] + H+ [cytosol] + Nickel [cytosol] + Phosphate [cytosol]. Nickel transport via ABC system (uptake, periplasm) (EC 3.6.3.24), encoded by k141_195_30 or k141_195_43 or k141_43_11 or k141_9_39 or (k141_116_61 and k141_195_43 and k141_43_11) or (k141_195_30 and k141_195_32 and k141_95_52). Rhea 15557, 15558; MetaNetX MNXR101959.
- H+ [periplasm] + Nickel [cytosol] -> H+ [cytosol] + Nickel [periplasm]. Nickle (Ni+2) transport out via proton antiport (periplasm), encoded by k141_158_33 or k141_20_22. MetaNetX MNXR101956.
- ATP [cytosol] + H2O [cytosol] + Zinc [cytosol] -> ADP [cytosol] + H+ [cytosol] + Phosphate [cytosol] + Zinc [periplasm]. Zinc (Zn+2) ABC transporter, efflux (periplasm) (EC 3.6.3.5), encoded by k141_167_25 or k141_19_10 or k141_25_27. Rhea 20621, 20622; MetaNetX MNXR105277.
- ATP [cytosol] + H2O [cytosol] + Zinc [periplasm] -> ADP [cytosol] + H+ [cytosol] + Phosphate [cytosol] + Zinc [cytosol]. Zinc (Zn+2) transport via ABC system (periplasm) (EC 3.6.3.5), encoded by k141_157_27 or (k141_127_3 and k141_157_27) or (k141_127_3 and k141_185_14) or (k141_157_27 and k141_157_28) or (k141_157_27 and k141_168_65) or (k141_157_27 and k141_185_13) or (k141_157_27 and k141_157_28 and k141_157_29). Rhea 29795, 29796; MetaNetX MNXR105281.
- H+ [periplasm] + Zinc [cytosol] -> H+ [cytosol] + Zinc [periplasm]. Zinc (Zn+2) transport out via proton antiport (periplasm), encoded by k141_158_33 or k141_20_22. Rhea 28839, 28840; MetaNetX MNXR105278.

Genes: k141_167_25, k141_19_10, k141_158_33, k141_20_22, k141_160_18, k141_25_27, k141_195_30, k141_195_32, k141_95_52, k141_88_17, k141_167_20, k141_179_8, k141_195_31, k141_168_73, k141_127_3, k141_185_14, k141_185_15, k141_127_4, k141_176_45, k141_168_65, k141_195_54, k141_75_3, k141_195_52, k141_65_6, k141_65_7, k141_65_8, k141_95_65, k141_165_2, k141_95_102, k141_186_44, k141_56_40, k141_115_60, k141_168_41, k141_68_7, k141_9_39, k141_157_27, k141_157_28, k141_127_1, k141_127_2, k141_157_29, k141_9_45, k141_195_43, k141_43_11, k141_116_61, k141_176_27, k141_176_24, k141_176_25, k141_167_9, k141_176_26, k141_186_66, k141_95_13, k141_116_67, k141_118_25, k141_131_23, k141_116_42, k141_116_56, k141_191_26, k141_115_43, k141_116_68, k141_168_76, k141_185_13